A KEGG organism pathway
Organism: Chlamydia pneumoniae AR39 (Prokaryotes > Bacteria > Chlamydiota > Chlamydia)
Derived from the reference map by orthology, which does not show that the pathway is active here.

[Reactions]
[Dihydrolipoyllysine-residue succinyltransferase] S-glutaryldihydrolipoyllysine => Glutaryl-CoA. Glutaryl-CoA + Enzyme N6-(dihydrolipoyl)lysine <=> CoA + [Dihydrolipoyllysine-residue succinyltransferase] S-glutaryldihydrolipoyllysine (R02571, EC 2.3.1.61). Catalysed by 2-oxoglutarate dehydrogenase E2 component (dihydrolipoamide succinyltransferase): CP_0225, CP_0379.
Enzyme N6-(dihydrolipoyl)lysine => Enzyme N6-(lipoyl)lysine. Enzyme N6-(dihydrolipoyl)lysine + NAD+ <=> Enzyme N6-(lipoyl)lysine + NADH + H+ (R07618, EC 1.8.1.4). Catalysed by dihydrolipoyl dehydrogenase: CP_1037.

The pathway described above: Lysine degradation - Chlamydia pneumoniae AR39
KEGG pathway cpa00310
Class: Metabolism > Amino acid metabolism
